A KEGG organism pathway
Organism: Stutzerimonas zhaodongensis (Prokaryotes > Bacteria > other Gammaproteobacteria > Stutzerimonas) (part 2 of 3)
The steps and any description are KEGG's general ones. This genome's genes are matched to them by orthology.

## Reaction sequence 16
3) Phenylpyruvate <=> L-Phenylalanine. L-Phenylalanine + 2-Oxoglutarate <=> Phenylpyruvate + L-Glutamate (R00694, EC 2.6.1.1, 2.6.1.57, 2.6.1.9). Catalysed by aspartate aminotransferase: KQ248_22315; histidinol-phosphate aminotransferase: hisC; aromatic-amino-acid transaminase: KQ248_18590.

## Reaction sequence 17
1) Dimethylallyl diphosphate + Isopentenyl diphosphate <=> Geranyl diphosphate. Dimethylallyl diphosphate + Isopentenyl diphosphate <=> Diphosphate + Geranyl diphosphate (R01658, EC 2.5.1.1). Catalysed by geranylgeranyl diphosphate synthase, type II: KQ248_07090, KQ248_08715.
2) Geranyl diphosphate + Isopentenyl diphosphate <=> trans,trans-Farnesyl diphosphate. Geranyl diphosphate + Isopentenyl diphosphate <=> Diphosphate + trans,trans-Farnesyl diphosphate (R02003, EC 2.5.1.10). Catalysed by geranylgeranyl diphosphate synthase, type II: KQ248_07090, KQ248_08715.
3) trans,trans-Farnesyl diphosphate + Isopentenyl diphosphate <=> Geranylgeranyl diphosphate. trans,trans-Farnesyl diphosphate + Isopentenyl diphosphate <=> Diphosphate + Geranylgeranyl diphosphate (R02061, EC 2.5.1.29). Catalysed by geranylgeranyl diphosphate synthase, type II: KQ248_07090, KQ248_08715.

## Reaction sequence 18
1) Chorismate <=> Prephenate. Reaction R01715 (pheA), as in step 1 of reaction sequence 16.
2) Prephenate <=> L-Arogenate. Oxaloacetate + L-Arogenate <=> L-Aspartate + Prephenate (R01731, EC 2.6.1.57). Catalysed by aromatic-amino-acid transaminase: KQ248_18590.
3) L-Arogenate <=> L-Tyrosine. L-Arogenate + NAD+ <=> L-Tyrosine + CO2 + NADH + H+ (R00732, EC 1.3.1.43). Catalysed by cyclohexadieny/prephenate dehydrogenase / 3-phosphoshikimate 1-carboxyvinyltransferase: KQ248_16995.

## Reaction sequence 19
1) L-Serine <=> O-Acetyl-L-serine. L-Serine + Acetyl-CoA <=> O-Acetyl-L-serine + CoA (R00586, EC 2.3.1.30). Catalysed by serine O-acetyltransferase: cysE (KQ248_11270).
2) O-Acetyl-L-serine + Hydrogen sulfide <=> L-Cysteine. O-Acetyl-L-serine + Hydrogen sulfide <=> L-Cysteine + Acetate (R00897, EC 2.5.1.47). Catalysed by cysteine synthase: cysK (KQ248_17565).

## Reaction sequence 20 (genes listed for only part of it)
1) L-Aspartate <=> 4-Phospho-L-aspartate. ATP + L-Aspartate <=> ADP + 4-Phospho-L-aspartate (R00480, EC 2.7.2.4). Catalysed by aspartate kinase: KQ248_02805, KQ248_12885.
2) 4-Phospho-L-aspartate <=> L-Aspartate 4-semialdehyde. Reaction R02291. No gene is listed for this step.
3) L-Aspartate 4-semialdehyde <=> (2S,4S)-4-Hydroxy-2,3,4,5-tetrahydrodipicolinate. L-Aspartate 4-semialdehyde + Pyruvate <=> (2S,4S)-4-Hydroxy-2,3,4,5-tetrahydrodipicolinate + H2O (R10147, EC 4.3.3.7). Catalysed by 4-hydroxy-tetrahydrodipicolinate synthase: dapA (KQ248_18860).
4) (2S,4S)-4-Hydroxy-2,3,4,5-tetrahydrodipicolinate <=> 2,3,4,5-Tetrahydrodipicolinate. 2,3,4,5-Tetrahydrodipicolinate + NAD+ + H2O <=> (2S,4S)-4-Hydroxy-2,3,4,5-tetrahydrodipicolinate + NADH + H+ (R04198, EC 1.17.1.8). Catalysed by 4-hydroxy-tetrahydrodipicolinate reductase: dapB (KQ248_21565). Alternatively: 2,3,4,5-Tetrahydrodipicolinate + NADP+ + H2O <=> (2S,4S)-4-Hydroxy-2,3,4,5-tetrahydrodipicolinate + NADPH + H+ (R04199, EC 1.17.1.8). Catalysed by 4-hydroxy-tetrahydrodipicolinate reductase: dapB.
5) 2,3,4,5-Tetrahydrodipicolinate <=> LL-2,6-Diaminoheptanedioate. Reaction R07613. No gene is listed for this step.
6) LL-2,6-Diaminoheptanedioate <=> meso-2,6-Diaminoheptanedioate (R02735, EC 5.1.1.7). Catalysed by diaminopimelate epimerase: dapF (KQ248_01640).
7) meso-2,6-Diaminoheptanedioate <=> L-Lysine. meso-2,6-Diaminoheptanedioate <=> L-Lysine + CO2 (R00451, EC 4.1.1.20). Catalysed by diaminopimelate decarboxylase: lysA (KQ248_01635).

## Reaction sequence 21 (genes listed for only part of it)
1) Acetyl-CoA + Oxaloacetate <=> Citrate. Citrate + CoA <=> Acetyl-CoA + H2O + Oxaloacetate (R00351, EC 2.3.3.1, 2.3.3.5). Catalysed by citrate synthase: gltA (KQ248_13770); 2-methylcitrate synthase: prpC (KQ248_14075).
2) Citrate <=> cis-Aconitate. Citrate <=> cis-Aconitate + H2O (R01325, EC 4.2.1.3). Catalysed by aconitate hydratase: acnA (KQ248_16725); aconitate hydratase 2 / 2-methylisocitrate dehydratase: acnB (KQ248_16210).
3) cis-Aconitate <=> Isocitrate. Isocitrate <=> cis-Aconitate + H2O (R01900, EC 4.2.1.3). Catalysed by aconitate hydratase: acnA; aconitate hydratase 2 / 2-methylisocitrate dehydratase: acnB.
4) Isocitrate <=> Glyoxylate. Isocitrate <=> Succinate + Glyoxylate (R00479, EC 4.1.3.1). Catalysed by isocitrate/methylisocitrate lyase: KQ248_14130.
5) Acetyl-CoA + Glyoxylate <=> (S)-Malate. (S)-Malate + CoA <=> Acetyl-CoA + H2O + Glyoxylate (R00472, EC 2.3.3.9). Catalysed by malate synthase: KQ248_02010, KQ248_06930.
6) (S)-Malate <=> Oxaloacetate. Reaction R00342. No gene is listed for this step.

## Reaction sequence 22 (genes listed for only part of it)
1) L-Aspartate <=> 4-Phospho-L-aspartate. Reaction R00480 (KQ248_02805, KQ248_12885), as in step 1 of reaction sequence 20.
2) 4-Phospho-L-aspartate <=> L-Aspartate 4-semialdehyde. Reaction R02291. No gene is listed for this step.
3) L-Aspartate 4-semialdehyde <=> L-Homoserine. L-Homoserine + NAD+ <=> L-Aspartate 4-semialdehyde + NADH + H+ (R01773, EC 1.1.1.3). Catalysed by homoserine dehydrogenase: KQ248_20785. Alternatively: L-Homoserine + NADP+ <=> L-Aspartate 4-semialdehyde + NADPH + H+ (R01775, EC 1.1.1.3). Catalysed by homoserine dehydrogenase: KQ248_20785.
4) L-Homoserine <=> O-Phospho-L-homoserine. ATP + L-Homoserine <=> ADP + O-Phospho-L-homoserine (R01771, EC 2.7.1.39). Catalysed by phosphoserine / homoserine phosphotransferase: thrH (KQ248_14040); homoserine kinase type II: KQ248_03400.
5) O-Phospho-L-homoserine <=> L-Threonine. O-Phospho-L-homoserine + H2O <=> L-Threonine + Orthophosphate (R01466, EC 4.2.3.1). Catalysed by threonine synthase: thrC (KQ248_20780).

## Reaction sequence 23 (genes listed for only part of it)
1) D-Glucose 1-phosphate <=> ADP-glucose. Reaction R00948. No gene is listed for this step.
2) ADP-glucose <=> Amylose. ADP-glucose + Amylose <=> ADP + Amylose (R02421, EC 2.4.1.21). Catalysed by starch synthase: glgA (KQ248_15905).
3) Amylose <=> Starch (R02110, EC 2.4.1.18). Catalysed by 1,4-alpha-glucan branching enzyme: glgB (KQ248_15980).
4) Starch <=> Maltodextrin. Starch + n H2O <=> (n+1) Maltodextrin (R11261, EC 3.2.1.68). Catalysed by isoamylase: glgX (KQ248_15930).
5) Maltodextrin <=> 1-alpha-D-[(1->4)-alpha-D-Glucosyl](n-1)-alpha-D-glucopyranoside (R01824, EC 5.4.99.15). Catalysed by (1->4)-alpha-D-glucan 1-alpha-D-glucosylmutase: KQ248_15920.
6) 1-alpha-D-[(1->4)-alpha-D-Glucosyl](n-1)-alpha-D-glucopyranoside <=> alpha,alpha-Trehalose. 1-alpha-D-[(1->4)-alpha-D-Glucosyl](n-1)-alpha-D-glucopyranoside + H2O <=> alpha,alpha-Trehalose + Maltodextrin (R11256, EC 3.2.1.141). Catalysed by maltooligosyltrehalose trehalohydrolase: treZ (KQ248_15910).

## Reaction sequence 24 (genes listed for only part of it)
1) Ammonia <=> L-Glutamine. ATP + L-Glutamate + Ammonia <=> ADP + Orthophosphate + L-Glutamine (R00253, EC 6.3.1.2). Catalysed by glutamine synthetase: glnA (KQ248_02575), KQ248_05160, KQ248_05170, glnT (KQ248_15080).
2) L-Glutamine <=> Carbamoyl phosphate. 2 ATP + L-Glutamine + HCO3- + H2O <=> 2 ADP + Orthophosphate + L-Glutamate + Carbamoyl phosphate (R00575, EC 6.3.5.5). Catalysed by carbamoyl-phosphate synthase large subunit: carB (KQ248_21555); carbamoyl-phosphate synthase small subunit: carA (KQ248_21560).
3) Carbamoyl phosphate <=> L-Citrulline. Carbamoyl phosphate + L-Ornithine <=> Orthophosphate + L-Citrulline (R01398, EC 2.1.3.3). Catalysed by ornithine carbamoyltransferase: KQ248_06480, argF (KQ248_11470).
4) L-Citrulline <=> N-(L-Arginino)succinate. ATP + L-Citrulline + L-Aspartate <=> AMP + Diphosphate + N-(L-Arginino)succinate (R01954, EC 6.3.4.5). Catalysed by argininosuccinate synthase: KQ248_20760.
5) N-(L-Arginino)succinate <=> L-Arginine. N-(L-Arginino)succinate <=> Fumarate + L-Arginine (R01086, EC 4.3.2.1). Catalysed by argininosuccinate lyase: argH (KQ248_01585).
6) L-Arginine <=> CO2 + Ammonia. Reaction R13308. No gene is listed for this step.

## Reaction sequence 25 (genes listed for only part of it)
1) Lycopene <=> delta-Carotene. Reaction R06963. No gene is listed for this step.
2) delta-Carotene <=> alpha-Carotene (R06962, EC 5.5.1.19). Catalysed by lycopene beta-cyclase: crtY.
3) alpha-Carotene <=> Zeinoxanthin. alpha-Carotene + 2 Reduced ferredoxin + H+ + Oxygen <=> Zeinoxanthin + 2 Oxidized ferredoxin + H2O (R07530, EC 1.14.15.24). Catalysed by beta-carotene 3-hydroxylase: KQ248_07120.
4) Zeinoxanthin <=> Lutein. Reaction R07531. No gene is listed for this step.

## Further reactions
  3-Oxo-OPC8-CoA <=> OPC6-CoA. OPC6-CoA + Acetyl-CoA <=> CoA + 3-Oxo-OPC8-CoA (R07891, EC 2.3.1.16). Catalysed by acetyl-CoA acyltransferase: KQ248_17820, fadA (KQ248_18275).
  3-Oxo-OPC6-CoA <=> OPC4-CoA. OPC4-CoA + Acetyl-CoA <=> CoA + 3-Oxo-OPC6-CoA (R07895, EC 2.3.1.16). Catalysed by acetyl-CoA acyltransferase: KQ248_17820, fadA.
  3-Oxo-OPC4-CoA <=> (+)-7-Isojasmonic acid CoA. (+)-7-Isojasmonic acid CoA + Acetyl-CoA <=> CoA + 3-Oxo-OPC4-CoA (R07899, EC 2.3.1.16). Catalysed by acetyl-CoA acyltransferase: KQ248_17820, fadA.
  Acetyl-CoA <=> Acetoacetyl-CoA. 2 Acetyl-CoA <=> CoA + Acetoacetyl-CoA (R00238, EC 2.3.1.16, 2.3.1.9). Catalysed by acetyl-CoA C-acetyltransferase: KQ248_14475, KQ248_14755, KQ248_15005, KQ248_21435; acetyl-CoA acyltransferase: KQ248_17820, fadA.
  trans-Anhydromevalonate 5-phosphate <=> Isopentenyl phosphate. trans-Anhydromevalonate 5-phosphate <=> Isopentenyl phosphate + CO2 (R12895, EC 4.1.1.126). Catalysed by flavin prenyltransferase: ubiX.
  Chorismate <=> Isochorismate (R01717, EC 5.4.4.2). Catalysed by isochorismate synthase: KQ248_15215.
  1,4-Dihydroxy-2-naphthoyl-CoA <=> 1,4-Dihydroxy-2-naphthoate. 1,4-Dihydroxy-2-naphthoyl-CoA + H2O <=> 1,4-Dihydroxy-2-naphthoate + CoA (R07262, EC 3.1.2.28). Catalysed by 1,4-dihydroxy-2-naphthoyl-CoA hydrolase: KQ248_13885.
  2-Phosphoglycolate <=> Glycolate. 2-Phosphoglycolate + H2O <=> Glycolate + Orthophosphate (R01334, EC 3.1.3.18). Catalysed by phosphoglycolate phosphatase: KQ248_01085, KQ248_03565, KQ248_19255.
  Glycolate + Oxygen <=> Glyoxylate + Hydrogen peroxide (R00475, EC 1.1.3.15). Catalysed by glycolate dehydrogenase FAD-linked subunit: glcD (KQ248_02030); glycolate dehydrogenase FAD-binding subunit: glcE (KQ248_02025); glycolate dehydrogenase iron-sulfur subunit: glcF (KQ248_02020).
  Hydrogen peroxide <=> Oxygen. 2 Hydrogen peroxide <=> Oxygen + 2 H2O (R00009, EC 1.11.1.6). Catalysed by catalase: KQ248_00190, katE (KQ248_03445).
  Glyoxylate + L-Glutamate <=> 2-Oxoglutarate + Glycine. Glycine + 2-Oxoglutarate <=> Glyoxylate + L-Glutamate (R00372, EC 2.6.1.-). Catalysed by 2-aminoadipate transaminase: KQ248_16975.
  Glycine <=> L-Serine. 5,10-Methylenetetrahydrofolate + Glycine + H2O <=> Tetrahydrofolate + L-Serine (R00945, EC 2.1.2.1). Catalysed by glycine hydroxymethyltransferase: KQ248_00425.
  Hydroxypyruvate <=> D-Glycerate. D-Glycerate + NAD+ <=> Hydroxypyruvate + NADH + H+ (R01388, EC 1.1.1.29, 1.1.1.81). Catalysed by glycerate dehydrogenase: KQ248_21205; glyoxylate/hydroxypyruvate reductase: KQ248_11595.
  Hydroxypyruvate <=> D-Glycerate. D-Glycerate + NADP+ <=> Hydroxypyruvate + NADPH + H+ (R01392, EC 1.1.1.79, 1.1.1.81). Catalysed by glyoxylate/hydroxypyruvate reductase: KQ248_11595.
  Glycine <=> Ammonia. Glycine + Tetrahydrofolate + NAD+ <=> 5,10-Methylenetetrahydrofolate + Ammonia + CO2 + NADH + H+ (R01221, EC 1.4.1.27). Catalysed by glycine cleavage system P protein (glycine dehydrogenase): gcvP (KQ248_06040); dihydrolipoyl dehydrogenase: lpdA (KQ248_13805); glycine cleavage system T protein (aminomethyltransferase): gcvT (KQ248_06030); glycine cleavage system H protein: gcvH (KQ248_06035).
  Demethylmenaquinol <=> Menaquinol. Demethylmenaquinol + S-Adenosyl-L-methionine <=> Menaquinol + S-Adenosyl-L-homocysteine (R09736, EC 2.1.1.163). Catalysed by demethylmenaquinone methyltransferase / 2-methoxy-6-polyprenyl-1,4-benzoquinol methylase: ubiE.
  D-Fructose 6-phosphate <=> D-Mannose 6-phosphate. D-Mannose 6-phosphate <=> D-Fructose 6-phosphate (R00772, EC 5.3.1.8). Catalysed by mannose-1-phosphate guanylyltransferase / mannose-6-phosphate isomerase: KQ248_20960.
  D-Mannose 6-phosphate <=> D-Mannose 1-phosphate (R01818, EC 5.4.2.8). Catalysed by phosphomannomutase / phosphoglucomutase: algC (KQ248_01840).
  D-Mannose 1-phosphate <=> GDP-mannose. GTP + D-Mannose 1-phosphate <=> Diphosphate + GDP-mannose (R00885, EC 2.7.7.13). Catalysed by mannose-1-phosphate guanylyltransferase: KQ248_07515; mannose-1-phosphate guanylyltransferase / mannose-6-phosphate isomerase: KQ248_20960.
  L-Galactose <=> L-Galactono-1,4-lactone. L-Galactose + NAD+ <=> L-Galactono-1,4-lactone + NADH + H+ (R07675, EC 1.1.1.122). Catalysed by D-threo-aldose 1-dehydrogenase: KQ248_15165, KQ248_17155.
  Anthraniloyl-CoA <=> 2-Methylquinolin-4-ol. Anthraniloyl-CoA + 2 Malonyl-CoA <=> 2-Methylquinolin-4-ol + 3 CO2 + 3 CoA (R12049, EC 2.3.1.-). Catalysed by acyl carrier protein: KQ248_01280, KQ248_01285, KQ248_14730, acpP (KQ248_19215).
  Indoleglycerol phosphate <=> Indole. Indoleglycerol phosphate <=> Indole + D-Glyceraldehyde 3-phosphate (R02340, EC 4.2.1.20). Catalysed by tryptophan synthase alpha chain: trpA; tryptophan synthase beta chain: trpB.
  L-Methionine <=> S-Adenosyl-L-methionine. Orthophosphate + Diphosphate + S-Adenosyl-L-methionine <=> ATP + L-Methionine + H2O (R00177, EC 2.5.1.6). Catalysed by S-adenosylmethionine synthetase: metK (KQ248_06740).
  Canthaxanthin <=> Phoenicoxanthin. Canthaxanthin + 2 Reduced ferredoxin + H+ + Oxygen <=> Phoenicoxanthin + 2 Oxidized ferredoxin + H2O (R07568, EC 1.14.15.24). Catalysed by beta-carotene 3-hydroxylase: KQ248_07120.
  Phoenicoxanthin <=> Astaxanthin. Phoenicoxanthin + 2 Reduced ferredoxin + H+ + Oxygen <=> Astaxanthin + 2 Oxidized ferredoxin + H2O (R07572, EC 1.14.15.24). Catalysed by beta-carotene 3-hydroxylase: KQ248_07120.
  Siroheme <=> 12,18-Didecarboxysiroheme. Siroheme <=> 12,18-Didecarboxysiroheme + 2 CO2 (R12000, EC 4.1.1.111). Catalysed by siroheme decarboxylase: KQ248_22140, KQ248_22145, KQ248_22150, KQ248_22155.
  L-Arogenate <=> L-Phenylalanine. L-Arogenate <=> L-Phenylalanine + H2O + CO2 (R00691, EC 4.2.1.51, 4.2.1.91). Catalysed by cyclohexadienyl dehydratase: KQ248_11835; chorismate mutase / prephenate dehydratase: pheA.
  L-Glutamate + L-Cysteine => gamma-L-Glutamyl-L-cysteine. ATP + L-Glutamate + L-Cysteine <=> ADP + Orthophosphate + gamma-L-Glutamyl-L-cysteine (R00894, EC 6.3.2.2). Catalysed by glutamate---cysteine ligase: gshA (KQ248_05525).
  L-Histidine => Hercynine. L-Histidine + 3 S-Adenosyl-L-methionine + H+ <=> Hercynine + 3 S-Adenosyl-L-homocysteine (R01169, EC 2.1.1.44). Catalysed by L-histidine Nalpha-methyltransferase: egtD (KQ248_10860).
  trans,trans-Farnesyl diphosphate <=> di-trans,poly-cis-Undecaprenyl diphosphate. trans,trans-Farnesyl diphosphate + 8 Isopentenyl diphosphate <=> di-trans,poly-cis-Undecaprenyl diphosphate + 8 Diphosphate (R06447, EC 2.5.1.31). Catalysed by undecaprenyl diphosphate synthase: uppS (KQ248_19780).
  trans,trans-Farnesyl diphosphate <=> all-trans-Octaprenyl diphosphate. trans,trans-Farnesyl diphosphate + 5 Isopentenyl diphosphate <=> all-trans-Octaprenyl diphosphate + 5 Diphosphate (R09248, EC 2.5.1.90). Catalysed by octaprenyl-diphosphate synthase: KQ248_00320.
  Acyl-carrier protein + Malonyl-CoA <=> Malonyl-[acyl-carrier protein]. Malonyl-CoA + Acyl-carrier protein <=> CoA + Malonyl-[acyl-carrier protein] (R01626, EC 2.3.1.39). Catalysed by [acyl-carrier-protein] S-malonyltransferase: fabD (KQ248_19225).
  Acetyl-CoA <=> Malonyl-CoA. ATP + Acetyl-CoA + HCO3- <=> ADP + Orthophosphate + Malonyl-CoA (R00742, EC 6.4.1.2). Catalysed by acetyl-CoA carboxylase, biotin carboxylase subunit: accC (KQ248_10010); acetyl-CoA carboxylase carboxyl transferase subunit alpha: KQ248_19720; acetyl-CoA carboxylase carboxyl transferase subunit beta: accD (KQ248_13210); acetyl-CoA carboxylase biotin carboxyl carrier protein: accB (KQ248_10015).
  Acetate <=> Acetyl-CoA. ATP + Acetate + CoA <=> AMP + Diphosphate + Acetyl-CoA (R00235, EC 6.2.1.1). Catalysed by acetyl-CoA synthetase: KQ248_14675, acs (KQ248_18340).
  Propanoyl-CoA + Acetyl-CoA <=> 2-Methylacetoacetyl-CoA. Propanoyl-CoA + Acetyl-CoA <=> CoA + 2-Methylacetoacetyl-CoA (R00927, EC 2.3.1.16). Catalysed by acetyl-CoA acyltransferase: KQ248_17820, fadA.
  cis-beta-D-Glucosyl-2-hydroxycinnamate <=> cis-2-Hydroxycinnamate. cis-beta-D-Glucosyl-2-hydroxycinnamate + H2O <=> cis-2-Hydroxycinnamate + D-Glucose (R04998, EC 3.2.1.21). Catalysed by beta-glucosidase: bglX (KQ248_12125).
  Acetaldehyde <=> Acetate. Acetaldehyde + NADP+ + H2O <=> Acetate + NADPH + H+ (R00711, EC 1.2.1.-). Catalysed by aldehyde dehydrogenase: KQ248_08845, KQ248_15560.
  Malonyl-CoA <=> Dodecanoyl-[acyl-carrier protein]. Malonyl-CoA + Acetyl-CoA <=> Dodecanoyl-[acyl-carrier protein] (R11671). Catalysed by 3-oxoacyl-[acyl-carrier protein] reductase: fabG (KQ248_01350), fabG (KQ248_08375), KQ248_10505, KQ248_15140, fabG (KQ248_19220); enoyl-[acyl-carrier protein] reductase I: KQ248_16460; [acyl-carrier-protein] S-malonyltransferase: fabD.
  4-Hydroxybenzoyl-CoA <=> 4-Hydroxybenzoate. 4-Hydroxybenzoyl-CoA + H2O <=> 4-Hydroxybenzoate + CoA (R01301, EC 3.1.2.23). Catalysed by 4-hydroxybenzoyl-CoA thioesterase: ybgC (KQ248_18945).
  L-Aspartate <=> Oxaloacetate. L-Aspartate + 2-Oxoglutarate <=> Oxaloacetate + L-Glutamate (R00355, EC 2.6.1.1). Catalysed by aspartate aminotransferase: KQ248_22315.
  Oxaloacetate <=> Phosphoenolpyruvate. ATP + Oxaloacetate <=> ADP + Phosphoenolpyruvate + CO2 (R00341, EC 4.1.1.49). Catalysed by phosphoenolpyruvate carboxykinase (ATP): KQ248_05570.
  Pyruvate <=> Phosphoenolpyruvate. ATP + Pyruvate + H2O <=> AMP + Phosphoenolpyruvate + Orthophosphate (R00199, EC 2.7.9.2). Catalysed by pyruvate, water dikinase: ppsA (KQ248_14095).
  Pyruvate <=> Phosphoenolpyruvate. ATP + Pyruvate <=> ADP + Phosphoenolpyruvate (R00200, EC 2.7.1.40). Catalysed by pyruvate kinase: pyk (KQ248_20395).
  Pyruvate <=> Acetyl-CoA. Pyruvate + CoA + NAD+ <=> Acetyl-CoA + CO2 + NADH + H+ (R00209, EC 1.2.1.104). Catalysed by pyruvate dehydrogenase E1 component: aceE (KQ248_07215); dihydrolipoyl dehydrogenase: lpdA; pyruvate dehydrogenase E2 component (dihydrolipoyllysine-residue acetyltransferase): aceF (KQ248_07210).
  4-Coumarate <=> 4-Hydroxystyrene. 4-Coumarate <=> 4-Hydroxystyrene + CO2 (R02952, EC 4.1.1.102). Catalysed by flavin prenyltransferase: ubiX.
  Sinapyl alcohol <=> Syringyl lignin (R03919, EC 1.11.1.21). Catalysed by catalase-peroxidase: katG (KQ248_11950).
  L-Tyrosine <=> 3-(4-Hydroxyphenyl)pyruvate. L-Tyrosine + 2-Oxoglutarate <=> 3-(4-Hydroxyphenyl)pyruvate + L-Glutamate (R00734, EC 2.6.1.1, 2.6.1.57, 2.6.1.9). Catalysed by aspartate aminotransferase: KQ248_22315; histidinol-phosphate aminotransferase: hisC; aromatic-amino-acid transaminase: KQ248_18590.
  Coniferyl alcohol <=> Guaiacyl lignin (R02596, EC 1.11.1.21). Catalysed by catalase-peroxidase: katG.
  4-Coumaryl alcohol <=> p-Hydroxyphenyl lignin (R04007, EC 1.11.1.21). Catalysed by catalase-peroxidase: katG.
  all-trans-Neurosporene <=> beta-Zeacarotene (R04801, EC 5.5.1.19). Catalysed by lycopene beta-cyclase: crtY.
  Dimethylallyl diphosphate <=> tRNA containing 6-isopentenyladenosine. Dimethylallyl diphosphate + tRNA adenine <=> Diphosphate + tRNA containing 6-isopentenyladenosine (R01122, EC 2.5.1.75). Catalysed by tRNA dimethylallyltransferase: miaA (KQ248_08895).
  Dimethylallyl diphosphate <=> 1-Hydroxy-2-methyl-2-butenyl 4-diphosphate. Dimethylallyl diphosphate + 2 Oxidized ferredoxin + H2O <=> 1-Hydroxy-2-methyl-2-butenyl 4-diphosphate + 2 Reduced ferredoxin + 2 H+ (R08210, EC 1.17.7.4). Catalysed by 4-hydroxy-3-methylbut-2-en-1-yl diphosphate reductase: ispH.
  Menaquinone <=> Menaquinol. Menaquinone + H+ + NADH <=> Menaquinol + NAD+ (R02964, EC 1.6.5.2). Catalysed by NAD(P)H dehydrogenase (quinone): wrbA (KQ248_19040), wrbA (KQ248_19410).
  Isochorismate <=> (2S,3S)-2,3-Dihydro-2,3-dihydroxybenzoate. Isochorismate + H2O <=> (2S,3S)-2,3-Dihydro-2,3-dihydroxybenzoate + Pyruvate (R03037, EC 3.3.2.1). Catalysed by bifunctional isochorismate lyase / aryl carrier protein: KQ248_15225.
  (2S,3S)-2,3-Dihydro-2,3-dihydroxybenzoate <=> 2,3-Dihydroxybenzoate. (2S,3S)-2,3-Dihydro-2,3-dihydroxybenzoate + NAD+ <=> 2,3-Dihydroxybenzoate + NADH + H+ (R01505, EC 1.3.1.28). Catalysed by 2,3-dihydro-2,3-dihydroxybenzoate dehydrogenase: dhbA (KQ248_15235).
  2,3-Dihydroxybenzoate <=> Enterochelin. 6 ATP + 3 2,3-Dihydroxybenzoate + 3 L-Serine <=> Enterochelin + 6 AMP + 6 Diphosphate (R07644, EC 6.3.2.14). Catalysed by bifunctional isochorismate lyase / aryl carrier protein: KQ248_15225; enterobactin synthetase component D / holo-[acyl-carrier protein] synthase: KQ248_12020; 2,3-dihydroxybenzoate---[aryl-carrier protein] ligase: KQ248_15220.
  Phylloquinol <=> Phylloquinone. Phylloquinone + NADH + H+ <=> Phylloquinol + NAD+ (R03816, EC 1.6.5.2). Catalysed by NAD(P)H dehydrogenase (quinone): wrbA.
  L-Valine <=> 3-Methyl-2-oxobutanoic acid. L-Valine + Pyruvate <=> 3-Methyl-2-oxobutanoic acid + L-Alanine (R01215, EC 2.6.1.66). Catalysed by alanine-synthesizing transaminase: KQ248_12565.
  L-Valine <=> 3-Methyl-2-oxobutanoic acid. L-Valine + H2O + NAD+ <=> 3-Methyl-2-oxobutanoic acid + Ammonia + NADH + H+ (R01434, EC 1.4.1.9). Catalysed by leucine dehydrogenase: KQ248_00065, KQ248_22350.
  L-Isoleucine <=> (S)-3-Methyl-2-oxopentanoic acid. L-Isoleucine + NAD+ + H2O <=> (S)-3-Methyl-2-oxopentanoic acid + Ammonia + NADH + H+ (R02196, EC 1.4.1.9). Catalysed by leucine dehydrogenase: KQ248_00065, KQ248_22350.
  2-Oxoglutarate <=> Succinyl-CoA. 2-Oxoglutarate + CoA + NAD+ <=> Succinyl-CoA + CO2 + NADH + H+ (R08549, EC 1.2.1.105). Catalysed by 2-oxoglutarate dehydrogenase E1 component: KQ248_13795; dihydrolipoyl dehydrogenase: lpdA; 2-oxoglutarate dehydrogenase E2 component (dihydrolipoamide succinyltransferase): odhB (KQ248_13800).
  L-Glutamate <=> 2-Oxoglutarate. 2 L-Glutamate + NADP+ <=> L-Glutamine + 2-Oxoglutarate + NADPH + H+ (R00114, EC 1.4.1.13). Catalysed by glutamate synthase (NADPH) large chain: gltB (KQ248_01380); glutamate synthase (NADPH) small chain: KQ248_01375.
  L-Glutamate <=> L-Glutamyl 5-phosphate. ATP + L-Glutamate <=> ADP + L-Glutamyl 5-phosphate (R00239, EC 2.7.2.11). Catalysed by glutamate 5-kinase: proB (KQ248_00300).
  L-Glutamate <=> N-Acetyl-L-glutamate. Acetyl-CoA + L-Glutamate <=> CoA + N-Acetyl-L-glutamate (R00259, EC 2.3.1.1). Catalysed by glutamate N-acetyltransferase / amino-acid N-acetyltransferase: argJ (KQ248_10425); amino-acid N-acetyltransferase: argA (KQ248_05520).
  N-Acetyl-L-glutamate <=> N-Acetyl-L-glutamate 5-phosphate. ATP + N-Acetyl-L-glutamate <=> ADP + N-Acetyl-L-glutamate 5-phosphate (R02649, EC 2.7.2.8). Catalysed by acetylglutamate kinase: argB (KQ248_01845).
  L-Glutamate + L-Aspartate 4-semialdehyde <=> 2-Oxoglutarate + L-2,4-Diaminobutanoate (R06977, EC 2.6.1.76). Catalysed by diaminobutyrate-2-oxoglutarate transaminase: ectB (KQ248_02790).
  Uroporphyrinogen I <=> Coproporphyrinogen I. Uroporphyrinogen I <=> Coproporphyrinogen I + 4 CO2 (R04972, EC 4.1.1.37). Catalysed by uroporphyrinogen decarboxylase: hemE.
  Protoporphyrin <=> Magnesium protoporphyrin. ATP + Protoporphyrin + Magnesium cation + H2O <=> ADP + Orthophosphate + Magnesium protoporphyrin + 2 H+ (R03877, EC 6.6.1.1). Catalysed by magnesium chelatase subunit I: KQ248_08485.
  Heme <=> Heme O. Heme + H2O + trans,trans-Farnesyl diphosphate <=> Heme O + Diphosphate (R07411, EC 2.5.1.141). Catalysed by heme o synthase: cyoE (KQ248_03480).
  Heme O <=> Heme A. Heme O + H2O + 2 Acceptor <=> Heme A + 2 Reduced acceptor (R07412, EC 1.17.99.9). Catalysed by heme a synthase: KQ248_03485.
  Heme <=> Biliverdin-IX-delta. Heme + 3 Reduced acceptor + 3 Oxygen <=> Biliverdin-IX-delta + CO + Fe2+ + 3 Acceptor + 3 H2O (R11816, EC 1.14.99.58). Catalysed by heme oxygenase (biliverdin-IX-beta and delta-forming): KQ248_10510.
  3-Phospho-D-glycerate <=> 3-Phospho-D-glyceroyl phosphate. ATP + 3-Phospho-D-glycerate <=> ADP + 3-Phospho-D-glyceroyl phosphate (R01512, EC 2.7.2.3). Catalysed by phosphoglycerate kinase: KQ248_06775.
  3-Phospho-D-glycerate <=> 3-Phosphonooxypyruvate. 3-Phospho-D-glycerate + NAD+ <=> 3-Phosphonooxypyruvate + NADH + H+ (R01513, EC 1.1.1.95). Catalysed by D-3-phosphoglycerate dehydrogenase / 2-oxoglutarate reductase: serA (KQ248_02170).
  L-Serine <=> Pyruvate. L-Serine <=> Pyruvate + Ammonia (R00220, EC 4.3.1.17, 4.3.1.19). Catalysed by L-serine dehydratase: KQ248_22290; threonine dehydratase: ilvA (KQ248_02140), KQ248_07845.
  L-Serine <=> O-Phospho-L-serine. O-Phospho-L-serine + H2O <=> L-Serine + Orthophosphate (R00582, EC 3.1.3.3). Catalysed by phosphoserine phosphatase: serB (KQ248_07590); phosphoserine / homoserine phosphotransferase: thrH.
  O-Phospho-L-serine <=> 3-Phosphonooxypyruvate. O-Phospho-L-serine + 2-Oxoglutarate <=> 3-Phosphonooxypyruvate + L-Glutamate (R04173, EC 2.6.1.52). Catalysed by phosphoserine aminotransferase: serC (KQ248_17010).
  L-Homocysteine <=> L-Methionine. 5-Methyltetrahydrofolate + L-Homocysteine <=> Tetrahydrofolate + L-Methionine (R00946, EC 2.1.1.13). Catalysed by 5-methyltetrahydrofolate--homocysteine methyltransferase: metH (KQ248_16275).
  2-(2'-Methylthio)ethylmalic acid <=> 3-(2'-Methylthio)ethylmalic acid (R08620, EC 4.2.1.170). Catalysed by 3-isopropylmalate/(R)-2-methylmalate dehydratase large subunit: leuC.
  2-Oxo-5-methylthiopentanoic acid <=> Homomethionine. 2-Oxo-5-methylthiopentanoic acid + L-Amino acid <=> Homomethionine + 2-Oxo acid (R08622, EC 2.6.1.-). Catalysed by branched-chain amino acid aminotransferase: ilvE.
  L-Homocysteine <=> L-Methionine. 5-Methyltetrahydropteroyltri-L-glutamate + L-Homocysteine <=> Tetrahydropteroyltri-L-glutamate + L-Methionine (R04405, EC 2.1.1.14). Catalysed by 5-methyltetrahydropteroyltriglutamate--homocysteine methyltransferase: metE (KQ248_11120).
  D-Glycerate <=> 2-Phospho-D-glycerate. D-Glycerate + ATP <=> 2-Phospho-D-glycerate + ADP (R08572, EC 2.7.1.165). Catalysed by glycerate 2-kinase: KQ248_20390.
  2-Phospho-D-glycerate <=> Phosphoenolpyruvate. 2-Phospho-D-glycerate <=> Phosphoenolpyruvate + H2O (R00658, EC 4.2.1.11). Catalysed by enolase 1/2/3: eno (KQ248_19640).
  2-Phospho-D-glycerate <=> 3-Phospho-D-glycerate (R01518, EC 5.4.2.12). Catalysed by 2,3-bisphosphoglycerate-independent phosphoglycerate mutase: gpmI (KQ248_05940).
  Ammonia <=> Carbamoyl phosphate. ATP + Ammonia + HCO3- <=> ADP + Carbamoyl phosphate + H2O (R00150, EC 2.7.2.2). Catalysed by carbamate kinase: arcC (KQ248_06475).
  Ammonia <=> L-Glutamine. L-Glutamine + H2O <=> L-Glutamate + Ammonia (R00256, EC 3.5.1.2, 6.3.5.5). Catalysed by glutaminase: glsB (KQ248_02735); carbamoyl-phosphate synthase large subunit: carB; carbamoyl-phosphate synthase small subunit: carA.
  L-Proline <=> (S)-1-Pyrroline-5-carboxylate. L-Proline + NAD+ <=> (S)-1-Pyrroline-5-carboxylate + NADH + H+ (R01248, EC 1.5.1.2). Catalysed by pyrroline-5-carboxylate reductase: KQ248_06540.
  L-Proline <=> (S)-1-Pyrroline-5-carboxylate. L-Proline + NADP+ <=> (S)-1-Pyrroline-5-carboxylate + NADPH + H+ (R01251, EC 1.5.1.2). Catalysed by pyrroline-5-carboxylate reductase: KQ248_06540.
  L-Proline <=> (S)-1-Pyrroline-5-carboxylate. L-Proline + Quinone <=> (S)-1-Pyrroline-5-carboxylate + Hydroquinone (R01253, EC 1.5.5.2). Catalysed by RHH-type transcriptional regulator, proline utilization regulon repressor / proline dehydrogenase / delta 1-pyrroline-5-carboxylate dehydrogenase: putA (KQ248_15280), putA (KQ248_20580).
  ATP + Glycerol <=> ADP + sn-Glycerol 3-phosphate (R00847, EC 2.7.1.30). Catalysed by glycerol kinase: glpK (KQ248_11755).
  Links Triacylglycerol and 1,2-Diacyl-sn-glycerol. Triacylglycerol + H2O <=> 1,2-Diacyl-sn-glycerol + Fatty acid (R02250, EC 3.1.1.3). Catalysed by triacylglycerol lipase: KQ248_13975.

Name of this pathway: Biosynthesis of secondary metabolites - Stutzerimonas zhaodongensis
KEGG pathway pzd01110
